Model Exported from COBRA Toolbox (emilpaulitz/PCM): MetaCyc:geranylgeranyl diphosphate biosynthesis
Organism: an organism or community that the file does not name
22 reactions and 10 genes.

1. geranylgeranyl pyrophosphate synthetase d0, EC 2.5.1.29
   [PR0101] Isopentenyl_diphosphate + [PR010301] trans_trans-Farnesyl_diphosphate + 8.11086 prot_G00461 => Diphosphate, Pyrophosphate + Geranylgeranyl_diphosphate  (chloroplast)
   Genes: ATJea_2G15240

2. geranylgeranyl_pyrophosphate_synthetase_d0 (reversible), EC 2.5.1.29
   Diphosphate, Pyrophosphate + Geranylgeranyl_diphosphate + 8.11086 prot_G00461 => [PR0101] Isopentenyl_diphosphate + [PR010301] trans_trans-Farnesyl_diphosphate  (chloroplast)
   Genes: ATJea_2G15240

3. geranylgeranyl pyrophosphate synthetase d0, EC 2.5.1.29
   [PR0101] Isopentenyl_diphosphate + [PR010301] trans_trans-Farnesyl_diphosphate + 7.82576 prot_G00483 + 7.39722 prot_G01076 => Diphosphate, Pyrophosphate + Geranylgeranyl_diphosphate  (chloroplast)
   Genes: ATJea_2G18610 and ATJea_4G45350

4. geranylgeranyl_pyrophosphate_synthetase_d0 (reversible), EC 2.5.1.29
   Diphosphate, Pyrophosphate + Geranylgeranyl_diphosphate + 7.82576 prot_G00483 + 7.39722 prot_G01076 => [PR0101] Isopentenyl_diphosphate + [PR010301] trans_trans-Farnesyl_diphosphate  (chloroplast)
   Genes: ATJea_2G18610 and ATJea_4G45350

5. geranylgeranyl pyrophosphate synthetase d0, EC 2.5.1.29
   [PR0101] Isopentenyl_diphosphate + [PR010301] trans_trans-Farnesyl_diphosphate + 7.39722 prot_G01076 + 8.45076 prot_G01129 => Diphosphate, Pyrophosphate + Geranylgeranyl_diphosphate  (chloroplast)
   Genes: ATJea_4G43720 and ATJea_4G45350

6. geranylgeranyl_pyrophosphate_synthetase_d0 (reversible), EC 2.5.1.29
   Diphosphate, Pyrophosphate + Geranylgeranyl_diphosphate + 7.39722 prot_G01076 + 8.45076 prot_G01129 => [PR0101] Isopentenyl_diphosphate + [PR010301] trans_trans-Farnesyl_diphosphate  (chloroplast)
   Genes: ATJea_4G43720 and ATJea_4G45350

7. geranylgeranyl pyrophosphate synthetase d0, EC 2.5.1.29
   [PR0101] Isopentenyl_diphosphate + [PR010301] trans_trans-Farnesyl_diphosphate + 7.82576 prot_G00483 => Diphosphate, Pyrophosphate + Geranylgeranyl_diphosphate  (chloroplast)
   Genes: ATJea_2G18610

8. geranylgeranyl_pyrophosphate_synthetase_d0 (reversible), EC 2.5.1.29
   Diphosphate, Pyrophosphate + Geranylgeranyl_diphosphate + 7.82576 prot_G00483 => [PR0101] Isopentenyl_diphosphate + [PR010301] trans_trans-Farnesyl_diphosphate  (chloroplast)
   Genes: ATJea_2G18610

9. geranylgeranyl pyrophosphate synthetase d0, EC 2.5.1.29
   [PR0101] Isopentenyl_diphosphate + [PR010301] trans_trans-Farnesyl_diphosphate + 8.15985 prot_G00913 => Diphosphate, Pyrophosphate + Geranylgeranyl_diphosphate  (chloroplast)
   Genes: ATJea_3G23610

10. geranylgeranyl_pyrophosphate_synthetase_d0 (reversible), EC 2.5.1.29
   Diphosphate, Pyrophosphate + Geranylgeranyl_diphosphate + 8.15985 prot_G00913 => [PR0101] Isopentenyl_diphosphate + [PR010301] trans_trans-Farnesyl_diphosphate  (chloroplast)
   Genes: ATJea_3G23610

11. geranylgeranyl pyrophosphate synthetase d0, EC 2.5.1.29
   [PR0101] Isopentenyl_diphosphate + [PR010301] trans_trans-Farnesyl_diphosphate + 8.14697 prot_G00666 => Diphosphate, Pyrophosphate + Geranylgeranyl_diphosphate  (chloroplast)
   Genes: ATJea_3G23640

12. geranylgeranyl_pyrophosphate_synthetase_d0 (reversible), EC 2.5.1.29
   Diphosphate, Pyrophosphate + Geranylgeranyl_diphosphate + 8.14697 prot_G00666 => [PR0101] Isopentenyl_diphosphate + [PR010301] trans_trans-Farnesyl_diphosphate  (chloroplast)
   Genes: ATJea_3G23640

13. geranylgeranyl pyrophosphate synthetase d0, EC 2.5.1.29
   [PR0101] Isopentenyl_diphosphate + [PR010301] trans_trans-Farnesyl_diphosphate + 8.05732 prot_G00789 => Diphosphate, Pyrophosphate + Geranylgeranyl_diphosphate  (chloroplast)
   Genes: ATJea_3G38270

14. geranylgeranyl_pyrophosphate_synthetase_d0 (reversible), EC 2.5.1.29
   Diphosphate, Pyrophosphate + Geranylgeranyl_diphosphate + 8.05732 prot_G00789 => [PR0101] Isopentenyl_diphosphate + [PR010301] trans_trans-Farnesyl_diphosphate  (chloroplast)
   Genes: ATJea_3G38270

15. geranylgeranyl pyrophosphate synthetase d0, EC 2.5.1.29
   [PR0101] Isopentenyl_diphosphate + [PR010301] trans_trans-Farnesyl_diphosphate + 8.18308 prot_G00782 => Diphosphate, Pyrophosphate + Geranylgeranyl_diphosphate  (chloroplast)
   Genes: ATJea_3G38980

16. geranylgeranyl_pyrophosphate_synthetase_d0 (reversible), EC 2.5.1.29
   Diphosphate, Pyrophosphate + Geranylgeranyl_diphosphate + 8.18308 prot_G00782 => [PR0101] Isopentenyl_diphosphate + [PR010301] trans_trans-Farnesyl_diphosphate  (chloroplast)
   Genes: ATJea_3G38980

17. geranylgeranyl pyrophosphate synthetase d0, EC 2.5.1.29
   [PR0101] Isopentenyl_diphosphate + [PR010301] trans_trans-Farnesyl_diphosphate + 8.45076 prot_G01129 => Diphosphate, Pyrophosphate + Geranylgeranyl_diphosphate  (chloroplast)
   Genes: ATJea_4G43720

18. geranylgeranyl_pyrophosphate_synthetase_d0 (reversible), EC 2.5.1.29
   Diphosphate, Pyrophosphate + Geranylgeranyl_diphosphate + 8.45076 prot_G01129 => [PR0101] Isopentenyl_diphosphate + [PR010301] trans_trans-Farnesyl_diphosphate  (chloroplast)
   Genes: ATJea_4G43720

19. geranylgeranyl pyrophosphate synthetase d0, EC 2.5.1.29
   [PR0101] Isopentenyl_diphosphate + [PR010301] trans_trans-Farnesyl_diphosphate + 11.6275 prot_Q76FS5 => Diphosphate, Pyrophosphate + Geranylgeranyl_diphosphate  (chloroplast)
   Genes: At1g17050

20. geranylgeranyl_pyrophosphate_synthetase_d0 (reversible), EC 2.5.1.29
   Diphosphate, Pyrophosphate + Geranylgeranyl_diphosphate + 11.6275 prot_Q76FS5 => [PR0101] Isopentenyl_diphosphate + [PR010301] trans_trans-Farnesyl_diphosphate  (chloroplast)
   Genes: At1g17050

21. geranylgeranyl pyrophosphate synthetase d0, EC 2.5.1.29
   [PR0101] Isopentenyl_diphosphate + [PR010301] trans_trans-Farnesyl_diphosphate + 11.2293 prot_Q8S948 => Diphosphate, Pyrophosphate + Geranylgeranyl_diphosphate  (chloroplast)
   Genes: At1g78510

22. geranylgeranyl_pyrophosphate_synthetase_d0 (reversible), EC 2.5.1.29
   Diphosphate, Pyrophosphate + Geranylgeranyl_diphosphate + 11.2293 prot_Q8S948 => [PR0101] Isopentenyl_diphosphate + [PR010301] trans_trans-Farnesyl_diphosphate  (chloroplast)
   Genes: At1g78510

Genes: ATJea_2G15240, ATJea_2G18610, ATJea_4G45350, ATJea_4G43720, ATJea_3G23610, ATJea_3G23640, ATJea_3G38270, ATJea_3G38980, At1g17050, At1g78510